Flagellar assembly - Sphingopyxis sp. OPL5
KEGG pathway spog02040
Organism: Sphingopyxis sp. OPL5 (Prokaryotes > Bacteria > Alphaproteobacteria > Sphingopyxis)
The steps and any description are KEGG's general ones. This genome's genes are matched to them by orthology.
Only part of this genome's gene assignments is listed here.
Class: Cellular Processes > Cell motility

Genes
- flgB (EEB18_004000): flagellar basal-body rod protein FlgB [K02387]
- flgC (EEB18_003995): flagellar basal-body rod protein FlgC [K02388]
- flgF (EEB18_003980): flagellar basal-body rod protein FlgF [K02391]
- flgG (EEB18_003975): flagellar basal-body rod protein FlgG [K02392]
- flgK (EEB18_003955): flagellar hook-associated protein 1 [K02396]
- flhA (EEB18_004025): flagellar biosynthesis protein FlhA [K02400]
- EEB18_003845: flagellin FliC [K02406]
- fliD (EEB18_003925): flagellar hook-associated protein 2 [K02407]
- fliE (EEB18_003850): flagellar hook-basal body complex protein FliE [K02408]
- fliF (EEB18_003855): flagellar M-ring protein FliF [K02409]
- EEB18_003860: flagellar motor switch protein FliG [K02410]
- EEB18_003885: flagellar basal body-associated FliL family protein [K02415]
- fliN (EEB18_003895): flagellar motor switch protein FliN [K02417]
- fliP (EEB18_003905): flagellar biosynthesis protein FliP [K02419]
- EEB18_003910: flagellar biosynthetic protein FliQ [K02420]
- fliR (EEB18_003915): flagellar biosynthesis protein FliR [K02421]
- motA (EEB18_003945): chemotaxis protein MotA [K02556]
- rpoD (EEB18_016090): RNA polymerase primary sigma factor [K03086]
- rpoN (EEB18_010235): RNA polymerase sigma-54 factor [K03092]
